One subsystem of bin62.mdl (vicru93/Community-scale-metabolic-modelling-in-AD), a genome-scale metabolic model of an organism or community that the file does not name: 5 reactions and 2 genes.
The model file names no subsystems; reactions are grouped by the subsystem or pathway that their identifiers have in BiGG, VMH, KEGG or MetaCyc, so a group may be only a fragment of its pathway.

reaction | equation | compartment | EC | gene rule | PMID
Copper-transporting ATPase | H2O [cytosol] + ATP [cytosol] + Cu2+ [cytosol] → ADP [cytosol] + Phosphate [cytosol] + Cu2+ [extracellular space] + H+ [cytosol] | several | 3.6.3.-, 3.6.3.4 | bin62.fa_assembly.RAST.CDS.38 and bin62.fa_assembly.RAST.CDS.4 | -
Mercury (Hg+2) ABC transporter (periplasm) | H2O [cytosol] + ATP [cytosol] + Hg2+ [cytosol] → ADP [cytosol] + Phosphate [cytosol] + H+ [cytosol] + Hg2+ [extracellular space] | several | - | bin62.fa_assembly.RAST.CDS.38 and bin62.fa_assembly.RAST.CDS.4 | -
O2 transport via diffusion | O2 [extracellular space] → O2 [cytosol] | several | - | - | -
enterobactin Fe(III) binding (spontaneous) | Enterobactin + fe3 ⇌ Fe-enterochlin | extracellular space | - | - | -
Chloride/proton antiport | H+ [cytosol] + 2 Cl- [extracellular space] → H+ [extracellular space] + 2 Cl- [cytosol] | several | - | - | -

Subsystem: Inorganic Ion Transport and Metabolism